Pathway: Tryptophan metabolism - Staphylococcus aureus subsp. aureus M013 (CA-MRSA)
KEGG pathway suu00380
Organism: Staphylococcus aureus subsp. aureus M013 (CA-MRSA) (Prokaryotes > Bacteria > Bacilli > Staphylococcus)
Derived from the reference map by orthology, which does not show that the pathway is active here.
Only part of this genome's gene assignments is listed here.
Class: Metabolism > Amino acid metabolism

[Reactions]
* 3-Hydroxyanthranilate => Cinnavalininate. 2 3-Hydroxyanthranilate + 4 Oxygen <=> Cinnavalininate + 2 Superoxide + 2 Hydrogen peroxide + 2 H+ (R02670, EC 1.11.1.6). Catalysed by catalase: M013TW_1282.
* 2-Oxoadipate => Glutaryl-CoA. 2-Oxoadipate + CoA + NAD+ <=> Glutaryl-CoA + CO2 + NADH + H+ (R01933, EC 1.2.1.-). Catalysed by dihydrolipoyl dehydrogenase: lpdA (M013TW_1028), lpdA (M013TW_1534); 2-oxoglutarate dehydrogenase E2 component (dihydrolipoamide succinyltransferase): sucB (M013TW_1357).
* Acetoacetyl-CoA => Acetyl-CoA. 2 Acetyl-CoA <=> CoA + Acetoacetyl-CoA (R00238, EC 2.3.1.9). Catalysed by acetyl-CoA C-acetyltransferase: M013TW_0333, M013TW_0563.
